One subsystem of 1639133.19 (emmamglass/ProbioticsAndWomensHealth), a genome-scale metabolic model of Citrobacter portucalensis: 12 reactions and 26 genes.
The model file names no subsystems; reactions are grouped by the subsystem or pathway that their identifiers have in BiGG, VMH, KEGG or MetaCyc, so a group may be only a fragment of its pathway.
The model names genes by KEGG entries, such as pho:PH1288. These are probably homologs, not this organism's own genes.

1. N-Succinyl-LL-2,6-diaminoheptanedioate amidohydrolase, EC 3.5.1.18
   N-Succinyl-L-2,6-diaminopimelate + H2O ⇌ Succinate + LL-2,6-Diaminopimelate  (cytosol)
   Genes: pho:PH1288 or spoa:EQM13_01915 or cyo:CD187_06965

2. Ll-Dap Aminotransferase, EC 2.6.1.83
   LL-2,6-Diaminopimelate + 2-Oxoglutarate → tetrahydrodipicolinate + H2O + L-Glutamate + H+  (cytosol)
   Genes: mhaz:BHR79_06720

3. 2-Aminoadipic Aminotransferase, EC 2.6.1.39
   L-2-Aminoadipate + 2-Oxoglutarate ⇌ 2-Oxoadipate + L-Glutamate  (cytosol)
   Genes: dor:Desor_4581 or cfm:BJL90_18620 or mas:Mahau_2250 or sti:Sthe_2225 or pft:JBW_04222 or dgi:Desgi_0526 or ctm:Cabther_A1999 or amt:Amet_0031 or rhz:RHPLAN_47570

4. N-Succinyl-L-2,6-Diaminoheptanedioate:2-Oxoglutarate Amino-Transferase, EC 2.6.1.17
   2-Oxoglutarate + N-Succinyl-L-2,6-diaminopimelate ⇌ L-Glutamate + N-Succinyl-L-2-amino-6-oxopimelate  (cytosol)
   Genes: cpot:FOB25_13180

5. Succinyl-Coa:2,3,4,5-Tetrahydropyridine-2,6-Dicarboxylate N-Succinyltransferase, EC 2.3.1.117
   H2O + Succinyl-CoA + tetrahydrodipicolinate ⇌ N-Succinyl-L-2-amino-6-oxopimelate + CoA  (cytosol)
   Genes: slau:SLA_1436 or cyo:CD187_19655

6. (S)-2,3,4,5-tetrahydropyridine-2,6-dicarboxylate:NAD(P)+ oxidoreductase, EC 1.3.1.26
   NAD + tetrahydrodipicolinate ⇌ Dihydrodipicolinate + NADH + H+  (cytosol)
   Genes: cyo:CD187_20395

7. (S)-2,3,4,5-tetrahydropyridine-2,6-dicarboxylate:NAD(P)+ oxidoreductase, EC 1.3.1.26
   NADP + tetrahydrodipicolinate ⇌ NADPH + H+ + Dihydrodipicolinate  (cytosol)
   Genes: cyo:CD187_20395

8. DAPE, EC 5.1.1.7
   LL-2,6-Diaminopimelate ⇌ meso-2,6-Diaminopimelate  (cytosol)
   Genes: cbra:A6J81_16745

9. Udp-N-Acetylmuramoyl-L-Alanyl-D-Glutamate:(L)-Meso-2,6-Diaminoheptanedioate Gamma-Ligase (Adp-Forming), EC 6.3.2.13
   UDP-N-acetylmuramoyl-L-alanyl-D-glutamate + ATP + meso-2,6-Diaminopimelate → UDP-N-acetylmuramoyl-L-alanyl-D-gamma-glutamyl-meso-2-6-diaminopimelate + ADP + Phosphate + H+  (cytosol)
   Genes: cpot:FOB25_07210

10. UDP-N-acetylmuramoyl-L-alanyl-D-glutamyl-meso-2,6-diaminopimeloyl-D-alanyl-D-alanine synthetase, EC 6.3.2.10, 6.3.2.15
   UDP-N-acetylmuramoyl-L-alanyl-D-gamma-glutamyl-meso-2-6-diaminopimelate + ATP + Ala-Ala ⇌ UDP-N-acetylmuramoyl-L-alanyl-D-glutamyl-6-carboxy-L-lysyl-D-alanyl- D-alanine + ADP + Phosphate + H+  (cytosol)
   Genes: kim:G3T16_04170 or hmo:HM1_1592 or cpot:FOB25_07205 or halk:CUU95_12670

11. DAP-decarboxylase, EC 4.1.1.20
   H+ + meso-2,6-Diaminopimelate → CO2 + L-Lysine  (cytosol)
   Genes: cpot:FOB25_15980 or barn:D1092_01045

12. N6-Acetyl-LL-2,6-diaminoheptanedioate amidohydrolase, EC 3.5.1.47
   N-acetyl-LL-2,6-diaminopimelate + H2O ⇌ LL-2,6-Diaminopimelate + Acetate  (cytosol)
   Genes: jeo:JMA_15090

Subsystem: Lysine biosynthesis